AGORA2 Enterococcus casseliflavus EC30: Folate metabolism
Organism: Enterococcus casseliflavus EC30
11 reactions and 8 genes.

reaction | equation | compartment | EC | gene rule | PMID
4-amino-4-deoxychorismate synthase | chorismate + L-glutamine => 4-amino-4-deoxychorismate + L-glutamate | cytosol | 2.6.1.85 | EGAG_RS02985 | -
dihydrofolate synthase | ATP + Dihydropteroate + L-glutamate => ADP + 7,8-Dihydrofolate + H+ + phosphate | cytosol | 6.3.2.12 | EGAG_RS00130 and EGAG_RS00130 | -
dihydrofolate reductase | 7,8-Dihydrofolate + NADP+ <=> Folate + NADPH | cytosol | 1.5.1.3 | EGAG_RS11875 or EGAG_RS13145 | -
Dihydrofolate Reductase | 7,8-Dihydrofolate + H+ + NADPH <=> NADP+ + 5,6,7,8-Tetrahydrofolate | cytosol | 1.5.1.3 | EGAG_RS13145 or EGAG_RS11875 | -
TetrahydrofolateL-glutamate gamma-ligase (ADP-forming) | ATP + L-glutamate + 5,6,7,8-Tetrahydrofolate => ADP + H+ + phosphate + Tetrahydrofolyl-[Glu](2) | cytosol | 6.3.2.17 | EGAG_RS00130 and EGAG_RS00130 | -
Formate-Tetrahydrofolate Ligase | ATP + Formate + 5,6,7,8-Tetrahydrofolate => 10-Formyltetrahydrofolate + ADP + phosphate | cytosol | 6.3.2.17 | EGAG_RS04890 | -
Folylpolyglutamate Synthetase (10Fthf) | 10-Formyltetrahydrofolate + ATP + 4 L-glutamate => 10-formyltetrahydrofolate-[Glu](5) + ADP + 3 H2O + H+ + phosphate | cytosol | 6.3.2.17 | EGAG_RS00130 and EGAG_RS00130 | -
Methenyltetrahydrofolate Cyclohydrolase | H2O + 5,10-Methenyltetrahydrofolate <=> 10-Formyltetrahydrofolate + H+ | cytosol | 3.5.4.9 | EGAG_RS04890 or (EGAG_RS03165 and EGAG_RS03165) | -
alkaline phosphatase (Dihydroneopterin) | 7,8-dihydroneopterin 3-triphosphate(4-) + 3 H2O => Dihydroneopterin + 2 H+ + 3 phosphate | cytosol | 3.1.3.1 | EGAG_RS14355 | -
5-Formethyltetrahydrofolate Cyclo-Ligase | 5-formyltetrahydrofolate(2-) + ATP => ADP + 5,10-Methenyltetrahydrofolate + phosphate | cytosol | 6.3.3.2 | EGAG_RS12645 | -
Methylenetetrahydrofolate Dehydrogenase (NADP) | 5,10-Methylenetetrahydrofolate + NADP+ <=> 5,10-Methenyltetrahydrofolate + NADPH | cytosol | 1.5.1.5 | EGAG_RS03165 and EGAG_RS03165 | -